Methylglyoxal Metabolism in an organism or community that the file does not name
Subsystem of bg11-EX_photon_e:127.48-EX_fe2_e:6.61eminus05-EX_fe3_e:6.02eminus05-deletion_IsiA_24h_30Context_Model (extrevaro/e-merlin), a genome-scale metabolic model of an organism or community that the file does not name. It holds 3 reactions and 4 genes.
The model file names no subsystems; reactions are grouped by the subsystem or pathway that their identifiers have in BiGG, VMH, KEGG or MetaCyc, so a group may be only a fragment of its pathway.

reaction | equation | compartment | EC | gene rule | PMID
MGSA: Methylglyoxal synthase | Dihydroxyacetone phosphate -> Phosphate + Methylglyoxal | cytosol | 4.2.3.3 | SGL_RS16525 | -
LGTHL: Lactoylglutathione lyase | Reduced glutathione + Methylglyoxal <-> (R)-S-Lactoylglutathione | cytosol | 4.4.1.5 | SGL_RS12955 | -
GLYOX: Hydroxyacylglutathione hydrolase | H2O + (R)-S-Lactoylglutathione -> H+ + Reduced glutathione + D-Lactate | cytosol | 3.1.2.6 | SGL_RS03800 or SGL_RS08475 | -